4-nitrophenol degradation I in an organism or community that the file does not name
Subsystem of MAGs_co_1157 (ParkinsonLab/ChickenGIT_modeling), a genome-scale metabolic model of an organism or community that the file does not name. It holds 4 reactions and 3 genes.

1. 4-Hydroxymuconic-semialdehyde:NAD+ oxidoreductase, EC 1.2.1.61
   H2O + NAD + 4-Hydroxymuconic semialdehyde => 2 H+ + NADH + Maleylacetate  (cytosol)
   Genes: MAGs_co_1157_fna1_36843_38258 or MAGs_co_1157_fna6_9760_11157
   KEGG R05236; MetaNetX MNXR109412

2. 3-oxoadipate:NAD+ oxidoreductase, EC 1.3.1.32
   H+ + NADH + Maleylacetate => NAD + 3-Oxoadipate  (cytosol)
   Genes: MAGs_co_1157_fna1_36843_38258 or MAGs_co_1157_fna6_9766_11169
   KEGG R02988; MetaNetX MNXR107871

3. 3-oxoadipate:NADP+ oxidoreductase, EC 1.3.1.32
   H+ + NADPH + Maleylacetate => NADP + 3-Oxoadipate  (cytosol)
   Genes: MAGs_co_1157_fna1_36843_38258 or MAGs_co_1157_fna6_9766_11169
   KEGG R02989; MetaNetX MNXR107872

4. maleylacetate reductase, EC 1.3.1.32
   H+ + NADH + 5-Methylmaleylacetate => NAD + 2-Methyl-3-oxoadipate  (cytosol)
   Genes: MAGs_co_1157_fna1_36843_38258 or MAGs_co_1157_fna6_9766_11169

Genes: MAGs_co_1157_fna1_36843_38258, MAGs_co_1157_fna6_9766_11169, MAGs_co_1157_fna6_9760_11157